Murein Biosynthesis in an organism or community that the file does not name
Subsystem of ML_bin_25_pep (JianfengLiu1/Biohydrogen_GEMs_iMeta), a genome-scale metabolic model of an organism or community that the file does not name. It holds 11 reactions and 9 genes.
The model file names no subsystems; reactions are grouped by the subsystem or pathway that their identifiers have in BiGG, VMH, KEGG or MetaCyc, so a group may be only a fragment of its pathway.

- H2O + Two linked disacharide pentapeptide and tripeptide murein units (uncrosslinked, middle of chain) => D-Alanine + Two linked disacharide tetrapeptide and tripeptide murein units (uncrosslinked, middle of chain) in the periplasm. Murein D,D-carboxypeptidase (murein5p3p) (periplasm) (EC 3.4.16.4), encoded by ML_bin_25_GM000037 or ML_bin_25_GM001726.
- 2 Undecaprenyl-diphospho-N-acetylmuramoyl-(N-acetylglucosamine)-L-ala-D-glu-meso-2,6-diaminopimeloyl-D-ala-D-ala [cytosol] => 2 H+ [cytosol] + Two linked disacharide pentapeptide murein units (uncrosslinked, middle of chain) [periplasm] + 2 Undecaprenyl diphosphate [cytosol]. Murein polymerizing transglycosylase, encoded by ML_bin_25_GM000783 or ML_bin_25_GM001944 or ML_bin_25_GM001948 or ML_bin_25_GM002133 or (ML_bin_25_GM000691 and ML_bin_25_GM001948) or (ML_bin_25_GM000783 and ML_bin_25_GM001948).
- Two linked disacharide pentapeptide murein units (uncrosslinked, middle of chain) => D-Alanine + Two disacharide linked murein units, pentapeptide crosslinked tetrapeptide (A2pm->D-ala) (middle of chain) in the periplasm. Murein crosslinking transpeptidase 1A:(A2pm->D-ala) (periplasm), encoded by ML_bin_25_GM001579.
- H2O + Two disacharide linked murein units, pentapeptide crosslinked tetrapeptide (A2pm->D-ala) (middle of chain) => D-Alanine + Two disacharide linked murein units, tetrapeptide corsslinked tetrapeptide (A2pm->D-ala) (middle of chain) in the periplasm. Murein D,D-carboxypeptidase (murein5px4p) (periplasm) (EC 3.4.16.4), encoded by ML_bin_25_GM000037 or ML_bin_25_GM001726.
- Two linked disacharide pentapeptide murein units (uncrosslinked, middle of chain) => D-Alanyl-D-alanine + Two disacharide linked murein units, pentapeptide corsslinked tripeptide (A2pm->A2pm) (middle of chain) in the periplasm. Murein crosslinking transpeptidase 1B:(A2pm->A2pm) (periplasm), encoded by ML_bin_25_GM001579.
- H2O + Two disacharide linked murein units, pentapeptide corsslinked tripeptide (A2pm->A2pm) (middle of chain) => D-Alanyl-D-alanine + Two disacharide linked murein units, tripeptide crosslinked tripeptide (A2pm->A2pm) (middle of chain) in the periplasm. Murein L,D-carboxypeptidase (murein5px3p) (periplasm) (EC 3.4.17.13), no gene assigned.
- H2O + Two linked disacharide pentapeptide murein units (uncrosslinked, middle of chain) => D-Alanine + Two linked disacharide pentapeptide and tetrapeptide murein units (uncrosslinked, middle of chain) in the periplasm. Murein D,D-carboxypeptidase (murein5p5p) (periplasm) (EC 3.4.16.4), encoded by ML_bin_25_GM000037 or ML_bin_25_GM001726.
- H2O + Two linked disacharide pentapeptide and tetrapeptide murein units (uncrosslinked, middle of chain) => D-Alanine + Two linked disacharide tetrapeptide murein units (uncrosslinked, middle of chain) in the periplasm. Murein D,D-carboxypeptidase (murein5p4p) (periplasm) (EC 3.4.16.4), encoded by ML_bin_25_GM000037 or ML_bin_25_GM001726.
- Two linked disacharide pentapeptide murein units (uncrosslinked, middle of chain) [periplasm] + Undecaprenyl-diphospho-N-acetylmuramoyl-(N-acetylglucosamine)-L-ala-D-glu-meso-2,6-diaminopimeloyl-D-ala-D-ala [cytosol] => H+ [cytosol] + Three linked disacharide pentapeptide murein units (uncrosslinked, middle of chain) [periplasm] + Undecaprenyl diphosphate [cytosol]. Murein polymerizing transglycosylase 2 (three linked units), encoded by ML_bin_25_GM000783 or ML_bin_25_GM000956 or ML_bin_25_GM001948 or (ML_bin_25_GM000691 and ML_bin_25_GM001948) or (ML_bin_25_GM000783 and ML_bin_25_GM001948).
- Three linked disacharide pentapeptide murein units (uncrosslinked, middle of chain) => 2 D-Alanine + Three disacharide linked murein units (pentapeptide crosslinked tetrapeptide (A2pm->D-ala) tetrapeptide corsslinked tetrapeptide (A2pm->D-ala)) (middle of chain) in the periplasm. Murein crosslinking transpeptidase 1A:(A2pm->D-ala) (periplasm), encoded by ML_bin_25_GM001579.
- H2O + Three disacharide linked murein units (pentapeptide crosslinked tetrapeptide (A2pm->D-ala) tetrapeptide corsslinked tetrapeptide (A2pm->D-ala)) (middle of chain) => D-Alanine + Three disacharide linked murein units (tetrapeptide crosslinked tetrapeptide (A2pm->D-ala) & tetrapeptide corsslinked tetrapeptide (A2pm->D-ala)) (middle of chain) in the periplasm. Murein D,D-carboxypeptidase (murein5px4px4p) (periplasm) (EC 3.4.16.4), encoded by ML_bin_25_GM000037 or ML_bin_25_GM001726.

Genes: ML_bin_25_GM001579, ML_bin_25_GM000037, ML_bin_25_GM001726, ML_bin_25_GM000783, ML_bin_25_GM001944, ML_bin_25_GM001948, ML_bin_25_GM002133, ML_bin_25_GM000691, ML_bin_25_GM000956